One subsystem of Path2Models BMID000000142756, a genome-scale metabolic model of Streptococcus suis D9: 2 reactions and 1 gene.
The model assigns no subsystems; reactions are grouped by the KEGG pathway of their KEGG reaction, so a group may be only a fragment of its pathway. Arrows are two-way because the pipeline did not curate directions.

reaction | equation | compartment | EC | gene rule | PMID
L-Phenylalanine:2-oxoglutarate aminotransferase | 2-oxoglutarate + L-phenylalanine <-> keto-phenylpyruvate + L-glutamate | intracellular | 2.6.1.1, 2.6.1.24, 2.6.1.42, 2.6.1.5, 2.6.1.57, 2.6.1.58, 2.6.1.60, 2.6.1.7, 2.6.1.9 | SSUD9_0970 | -
L-phenylalanine:pyruvate aminotransferase | pyruvate + L-phenylalanine <-> keto-phenylpyruvate + L-alanine zwitterion | intracellular | 2.6.1.58 | SSUD9_0970 | -

Subsystem: Tropane, piperidine and pyridine alkaloid biosynthesis